One subsystem of tarmodel019D (hongzhonglu/AlphaGEM), a genome-scale metabolic model of an organism or community that the file does not name: 3 reactions and 7 genes.
The model file names no subsystems; reactions are grouped by the subsystem or pathway that their identifiers have in BiGG, VMH, KEGG or MetaCyc, so a group may be only a fragment of its pathway.

- Quinone + Succinate <=> Fumarate + Hydroquinone in the cytosol. succinate:quinone oxidoreductase (EC 1.3.5.1), encoded by (3_162 or 3_1803 or 3_3877) and (3_163 or 3_1802 or 3_3876 or 3_3876).
- 3-Carboxy-1-hydroxypropyl-ThPP + Enzyme N6-(lipoyl)lysine + H+ <=> [Dihydrolipoyllysine-residue succinyltransferase] S-succinyldihydrolipoyllysine + Thiamine diphosphate in the cytosol. R03316 (EC 1.2.4.2), encoded by 3_1574.
- 2-Oxoglutarate + H+ + Thiamine diphosphate => 3-Carboxy-1-hydroxypropyl-ThPP + CO2 in the cytosol. R00621 (EC 1.4.3.6), encoded by 3_1574.

Genes: 3_1574, 3_162, 3_1803, 3_3877, 3_163, 3_1802, 3_3876

Subsystem: Citrate cycle (TCA cycle)